output_orthofinder_from_LF82 (PaulineGHG/aucomana): 5-aminoimidazole ribonucleotide biosynthesis II
Organism: an organism or community that the file does not name
5 reactions and 5 genes.

reaction | equation | compartment | EC | gene rule | PMID
GLYRIBONUCSYN-RXN: Phosphoribosylamine--glycine ligase | glycine + 5-phospho-β-D-ribosylamine + ATP -> H+ + ADP + phosphate + N1-(5-phospho-β-D-ribosyl)glycinamide | cytosol | - | UTI89_C3815 | -
GARTRANSFORMYL2-RXN: Phosphoribosylglycinamide formyltransferase 2 | N1-(5-phospho-β-D-ribosyl)glycinamide + formate + ATP -> H+ + N2-formyl-N1-(5-phospho-β-D-ribosyl)glycinamide + ADP + phosphate | cytosol | - | UTI89_C2052 | -
FGAMSYN-RXN: Phosphoribosylformylglycinamidine synthase | ATP + L-glutamine + N2-formyl-N1-(5-phospho-β-D-ribosyl)glycinamide + H2O -> H+ + L-glutamate + ADP + phosphate + 2-(formamido)-N1-(5-phospho-β-D-ribosyl)acetamidine | cytosol | - | UTI89_C2877 | -
AIRS-RXN: Phosphoribosylformylglycinamidine cyclo-ligase | ATP + 2-(formamido)-N1-(5-phospho-β-D-ribosyl)acetamidine -> H+ + ADP + phosphate + 5-amino-1-(5-phospho-β-D-ribosyl)imidazole | cytosol | - | UTI89_C2815 | -
PRPPAMIDOTRANS-RXN: Amidophosphoribosyltransferase | 5-phospho-β-D-ribosylamine + L-glutamate + diphosphate <-> 5-phospho-α-D-ribose 1-diphosphate + L-glutamine + H2O | cytosol | - | UTI89_C2596 | -

Genes: UTI89_C2815, UTI89_C2877, UTI89_C2052, UTI89_C3815, UTI89_C2596